# Carbon metabolism - Brucella abortus bv. 6 870
KEGG pathway babr01200
Organism: Brucella abortus bv. 6 870 (Prokaryotes > Bacteria > Alphaproteobacteria > Brucella)
Projected from a reference pathway through KEGG orthologs, so not all of it need apply to this organism.
Class: Pathway map

Carbon metabolism is the most basic aspect of life. This map presents an overall view of central carbon metabolism, where the number of carbons is shown for each compound denoted by a circle, excluding a cofactor (CoA, CoM, THF, or THMPT) that is replaced by an asterisk. The map contains carbon utilization pathways of glycolysis (map00010), pentose phosphate pathway (map00030), and citrate cycle (map00020), and six known carbon fixation pathways (map00710 and map00720) as well as some pathways of methane metabolism (map00680). The six carbon fixation pathways are: (1) reductive pentose phosphate cycle (Calvin cycle) in plants and cyanobacteria that perform oxygenic photosynthesis, (2) reductive citrate cycle in photosynthetic green sulfur bacteria and some chemolithoautotrophs, (3) 3-hydroxypropionate bi-cycle in photosynthetic green nonsulfur bacteria, two variants of 4-hydroxybutyrate pathways in Crenarchaeota called (4) hydroxypropionate-hydroxybutyrate cycle and (5) dicarboxylate-hydroxybutyrate cycle, and (6) reductive acetyl-CoA pathway in methanogenic bacteria.

Pentose phosphate pathway (Pentose phosphate cycle) (module M00004, complete in this genome)
1. beta-D-Glucose 6-phosphate => D-Glucono-1,5-lactone 6-phosphate. beta-D-Glucose 6-phosphate + NADP+ <=> D-Glucono-1,5-lactone 6-phosphate + NADPH + H+ (R02736, EC 1.1.1.363, 1.1.1.49). Catalysed by glucose-6-phosphate 1-dehydrogenase: zwf (DO74_2862). Alternatively: beta-D-Glucose 6-phosphate + NAD+ <=> D-Glucono-1,5-lactone 6-phosphate + NADH + H+ (R10907, EC 1.1.1.363). Catalysed by glucose-6-phosphate 1-dehydrogenase: zwf.
2. D-Glucono-1,5-lactone 6-phosphate => 6-Phospho-D-gluconate. D-Glucono-1,5-lactone 6-phosphate + H2O <=> 6-Phospho-D-gluconate (R02035, EC 3.1.1.31). Catalysed by 6-phosphogluconolactonase: pgl (DO74_2861).
3. 6-Phospho-D-gluconate => D-Ribulose 5-phosphate. 6-Phospho-D-gluconate + NADP+ <=> D-Ribulose 5-phosphate + CO2 + NADPH + H+ (R01528, EC 1.1.1.44). Catalysed by 6-phosphogluconate dehydrogenase: gnd (DO74_2339). Alternatively: 6-Phospho-D-gluconate + NAD+ <=> D-Ribulose 5-phosphate + CO2 + NADH + H+ (R10221, EC 1.1.1.343). Catalysed by 6-phosphogluconate dehydrogenase: gnd.
4. D-Ribulose 5-phosphate <=> D-Xylulose 5-phosphate (R01529, EC 5.1.3.1). Catalysed by ribulose-phosphate 3-epimerase: rpe (DO74_1027).
5. From the product of step 3: D-Ribulose 5-phosphate <=> D-Ribose 5-phosphate. D-Ribose 5-phosphate <=> D-Ribulose 5-phosphate (R01056, EC 5.3.1.6). Catalysed by ribose 5-phosphate isomerase A: rpiA (DO74_875).
6. D-Ribose 5-phosphate + D-Xylulose 5-phosphate <=> Sedoheptulose 7-phosphate + D-Glyceraldehyde 3-phosphate. Sedoheptulose 7-phosphate + D-Glyceraldehyde 3-phosphate <=> D-Ribose 5-phosphate + D-Xylulose 5-phosphate (R01641, EC 2.2.1.1). Catalysed by transketolase: tkt (DO74_200).
7. Sedoheptulose 7-phosphate + D-Glyceraldehyde 3-phosphate <=> D-Erythrose 4-phosphate + D-Fructose 6-phosphate (R08575, EC 2.2.1.2). Catalysed by transaldolase: fsa (DO74_134).
8. D-Erythrose 4-phosphate + D-Xylulose 5-phosphate <=> D-Fructose 6-phosphate + D-Glyceraldehyde 3-phosphate. D-Fructose 6-phosphate + D-Glyceraldehyde 3-phosphate <=> D-Erythrose 4-phosphate + D-Xylulose 5-phosphate (R01067, EC 2.2.1.1). Catalysed by transketolase: tkt.
9. D-Fructose 6-phosphate <=> alpha-D-Glucose 6-phosphate. alpha-D-Glucose 6-phosphate <=> D-Fructose 6-phosphate (R13199, EC 5.3.1.9). Catalysed by glucose-6-phosphate isomerase: DO74_1551.
10. alpha-D-Glucose 6-phosphate <=> beta-D-Glucose 6-phosphate (R02739, EC 5.3.1.9). Catalysed by glucose-6-phosphate isomerase: DO74_1551.

Citrate cycle (TCA cycle, Krebs cycle) (module M00009, complete in this genome)
1. Acetyl-CoA + Oxaloacetate <=> Citrate. Citrate + CoA <=> Acetyl-CoA + H2O + Oxaloacetate (R00351, EC 2.3.3.1). Catalysed by citrate synthase: gltA (DO74_738).
2. Citrate => Isocitrate. Citrate <=> cis-Aconitate + H2O (R01325, EC 4.2.1.3). Catalysed by aconitate hydratase: acnA (DO74_1771). Then: Isocitrate <=> cis-Aconitate + H2O (R01900, EC 4.2.1.3). Catalysed by aconitate hydratase: acnA. Alternatively: Citrate <=> Isocitrate (R01324, EC 4.2.1.3). Catalysed by aconitate hydratase: acnA.
3. Isocitrate => 2-Oxoglutarate. Isocitrate + NADP+ <=> Oxalosuccinate + NADPH + H+ (R01899, EC 1.1.1.42). Catalysed by isocitrate dehydrogenase: DO74_691. Then: Oxalosuccinate <=> 2-Oxoglutarate + CO2 (R00268, EC 1.1.1.42). Catalysed by isocitrate dehydrogenase: DO74_691. Alternatively: Isocitrate + NADP+ <=> 2-Oxoglutarate + CO2 + NADPH + H+ (R00267, EC 1.1.1.42). Catalysed by isocitrate dehydrogenase: DO74_691.
4. 2-Oxoglutarate + Enzyme N6-(lipoyl)lysine => [Dihydrolipoyllysine-residue succinyltransferase] S-succinyldihydrolipoyllysine. 2-Oxoglutarate + Thiamin diphosphate <=> 3-Carboxy-1-hydroxypropyl-ThPP + CO2 (R00621, EC 1.2.4.2). Catalysed by 2-oxoglutarate dehydrogenase E1 component: sucA (DO74_21). Then: 3-Carboxy-1-hydroxypropyl-ThPP + Enzyme N6-(lipoyl)lysine <=> [Dihydrolipoyllysine-residue succinyltransferase] S-succinyldihydrolipoyllysine + Thiamin diphosphate (R03316, EC 1.2.4.2). Catalysed by 2-oxoglutarate dehydrogenase E1 component: sucA. Alternatively: 2-Oxoglutarate + Enzyme N6-(lipoyl)lysine <=> [Dihydrolipoyllysine-residue succinyltransferase] S-succinyldihydrolipoyllysine + CO2 (R01700, EC 1.2.4.2). Catalysed by 2-oxoglutarate dehydrogenase E1 component: sucA.
5. [Dihydrolipoyllysine-residue succinyltransferase] S-succinyldihydrolipoyllysine => Succinyl-CoA + Enzyme N6-(dihydrolipoyl)lysine. Succinyl-CoA + Enzyme N6-(dihydrolipoyl)lysine <=> CoA + [Dihydrolipoyllysine-residue succinyltransferase] S-succinyldihydrolipoyllysine (R02570, EC 2.3.1.61). Catalysed by 2-oxoglutarate dehydrogenase E2 component (dihydrolipoamide succinyltransferase): sucB (DO74_22).
6. Enzyme N6-(dihydrolipoyl)lysine => Enzyme N6-(lipoyl)lysine. Enzyme N6-(dihydrolipoyl)lysine + NAD+ <=> Enzyme N6-(lipoyl)lysine + NADH + H+ (R07618, EC 1.8.1.4). Catalysed by dihydrolipoyl dehydrogenase: lpdA (DO74_26), lpdA (DO74_3095), lpdA (DO74_758).
7. Succinyl-CoA <=> Succinate. ATP + Succinate + CoA <=> ADP + Orthophosphate + Succinyl-CoA (R00405, EC 6.2.1.5). Catalysed by succinyl-CoA synthetase alpha subunit: sucD (DO74_20); succinyl-CoA synthetase beta subunit: sucC (DO74_19). Alternatively: Succinyl-CoA + Acetate <=> Acetyl-CoA + Succinate (R10343, EC 2.8.3.18). Catalysed by succinyl-CoA:acetate CoA-transferase: DO74_828.
8. Succinate <=> Fumarate. Quinone + Succinate <=> Hydroquinone + Fumarate (R02164, EC 1.3.5.1). Catalysed by succinate dehydrogenase flavoprotein subunit: sdhA (DO74_43); succinate dehydrogenase iron-sulfur subunit: DO74_44; succinate dehydrogenase cytochrome b subunit: sdhC (DO74_41); succinate dehydrogenase membrane anchor subunit: sdhD (DO74_42).
9. Fumarate <=> (S)-Malate. (S)-Malate <=> Fumarate + H2O (R01082, EC 4.2.1.2). Catalysed by fumarate hydratase, class I: DO74_926; fumarate hydratase, class II: fumC (DO74_2263).
10. (S)-Malate <=> Oxaloacetate. (S)-Malate + NAD+ <=> Oxaloacetate + NADH + H+ (R00342, EC 1.1.1.37). Catalysed by malate dehydrogenase: mdh (DO74_18).

Glycolysis, core module involving three-carbon compounds (module M00002, complete in this genome)
1. Glycerone phosphate <=> D-Glyceraldehyde 3-phosphate. D-Glyceraldehyde 3-phosphate <=> Glycerone phosphate (R01015, EC 5.3.1.1). Catalysed by triosephosphate isomerase (TIM): tpiA (DO74_747).
2. D-Glyceraldehyde 3-phosphate <=> 3-Phospho-D-glyceroyl phosphate. D-Glyceraldehyde 3-phosphate + Orthophosphate + NAD+ <=> 3-Phospho-D-glyceroyl phosphate + NADH + H+ (R01061, EC 1.2.1.12). Catalysed by glyceraldehyde 3-phosphate dehydrogenase (phosphorylating): gap (DO74_199).
3. 3-Phospho-D-glyceroyl phosphate <=> 3-Phospho-D-glycerate. ATP + 3-Phospho-D-glycerate <=> ADP + 3-Phospho-D-glyceroyl phosphate (R01512, EC 2.7.2.3). Catalysed by phosphoglycerate kinase: DO74_198.
4. 3-Phospho-D-glycerate <=> 2-Phospho-D-glycerate. 2-Phospho-D-glycerate <=> 3-Phospho-D-glycerate (R01518, EC 5.4.2.11). Catalysed by 2,3-bisphosphoglycerate-dependent phosphoglycerate mutase: gpm1 (DO74_2598).
5. 2-Phospho-D-glycerate <=> Phosphoenolpyruvate. 2-Phospho-D-glycerate <=> Phosphoenolpyruvate + H2O (R00658, EC 4.2.1.11). Catalysed by enolase 1/2/3: eno (DO74_752).
6. Phosphoenolpyruvate => Pyruvate. ATP + Pyruvate <=> ADP + Phosphoenolpyruvate (R00200, EC 2.7.1.40). Catalysed by pyruvate kinase: pyk (DO74_179).

Glyoxylate cycle (module M00012, complete in this genome)
1. Acetyl-CoA + Oxaloacetate <=> Citrate. Reaction R00351 (gltA), as in step 1 of module M00009.
2. Citrate => cis-Aconitate. Reaction R01325 (acnA), as in step 2 of module M00009.
3. cis-Aconitate => Isocitrate. Reaction R01900 (acnA), as in step 2 of module M00009.
4. Isocitrate => Glyoxylate. Isocitrate <=> Succinate + Glyoxylate (R00479, EC 4.1.3.1). Catalysed by isocitrate/methylisocitrate lyase: aceA (DO74_308).
5. Acetyl-CoA + Glyoxylate <=> (S)-Malate. (S)-Malate + CoA <=> Acetyl-CoA + H2O + Glyoxylate (R00472, EC 2.3.3.9). Catalysed by malate synthase: glcB (DO74_272).
6. (S)-Malate <=> Oxaloacetate. Reaction R00342 (mdh), as in step 10 of module M00009.

Entner-Doudoroff pathway, glucose-6P => glyceraldehyde-3P + pyruvate (module M00008, complete in this genome)
1. beta-D-Glucose 6-phosphate => D-Glucono-1,5-lactone 6-phosphate. Reaction R02736 (zwf), as in step 1 of module M00004.
2. D-Glucono-1,5-lactone 6-phosphate => 6-Phospho-D-gluconate. Reaction R02035 (pgl), as in step 2 of module M00004.
3. 6-Phospho-D-gluconate => 2-Dehydro-3-deoxy-6-phospho-D-gluconate. 6-Phospho-D-gluconate <=> 2-Dehydro-3-deoxy-6-phospho-D-gluconate + H2O (R02036, EC 4.2.1.12). Catalysed by phosphogluconate dehydratase: edd (DO74_2860).
4. 2-Dehydro-3-deoxy-6-phospho-D-gluconate <=> D-Glyceraldehyde 3-phosphate + Pyruvate (R05605, EC 4.1.2.14). Catalysed by 2-dehydro-3-deoxyphosphogluconate aldolase / (4S)-4-hydroxy-2-oxoglutarate aldolase: eda (DO74_2362).

Glycine cleavage system (module M00621, complete in this genome)
1. Glycine + Lipoylprotein <=> [Protein]-S8-aminomethyldihydrolipoyllysine + CO2 (R03425, EC 1.4.4.2). Catalysed by glycine cleavage system P protein (glycine dehydrogenase): gcvP (DO74_2910).
2. [Protein]-S8-aminomethyldihydrolipoyllysine + Tetrahydrofolate <=> Dihydrolipoylprotein + 5,10-Methylenetetrahydrofolate + Ammonia (R04125, EC 2.1.2.10). Catalysed by glycine cleavage system T protein (aminomethyltransferase): gcvT (DO74_2908).
3. Dihydrolipoylprotein => Lipoylprotein. Dihydrolipoylprotein + NAD+ <=> Lipoylprotein + NADH + H+ (R03815, EC 1.8.1.4). Catalysed by dihydrolipoyl dehydrogenase: lpdA.
4. From the substrate of step 2: Glycine + Tetrahydrofolate => Ammonia + 5,10-Methylenetetrahydrofolate. Glycine + Tetrahydrofolate + NAD+ <=> 5,10-Methylenetetrahydrofolate + Ammonia + CO2 + NADH + H+ (R01221, EC 1.4.1.27). Catalysed by glycine cleavage system P protein (glycine dehydrogenase): gcvP; dihydrolipoyl dehydrogenase: lpdA; glycine cleavage system T protein (aminomethyltransferase): gcvT; glycine cleavage system H protein: gcvH (DO74_2909).

Serine biosynthesis, glycerate-3P => serine (module M00020, complete in this genome)
1. 3-Phospho-D-glycerate => 3-Phosphonooxypyruvate. 3-Phospho-D-glycerate + NAD+ <=> 3-Phosphonooxypyruvate + NADH + H+ (R01513, EC 1.1.1.95). Catalysed by D-3-phosphoglycerate dehydrogenase / 2-oxoglutarate reductase: serA (DO74_238), DO74_3161.
2. 3-Phosphonooxypyruvate => O-Phospho-L-serine. O-Phospho-L-serine + 2-Oxoglutarate <=> 3-Phosphonooxypyruvate + L-Glutamate (R04173, EC 2.6.1.52). Catalysed by phosphoserine aminotransferase: DO74_236.
3. O-Phospho-L-serine => L-Serine. O-Phospho-L-serine + H2O <=> L-Serine + Orthophosphate (R00582, EC 3.1.3.3). Catalysed by phosphoserine phosphatase: serB (DO74_512).

Propanoyl-CoA metabolism, propanoyl-CoA => succinyl-CoA (module M00741, complete in this genome)
1. Propanoyl-CoA => (S)-Methylmalonyl-CoA. ATP + Propanoyl-CoA + HCO3- <=> ADP + Orthophosphate + (S)-Methylmalonyl-CoA (R01859, EC 6.4.1.3). Catalysed by propionyl-CoA carboxylase alpha subunit: pccA (DO74_701); propionyl-CoA carboxylase beta subunit: pccB (DO74_702).
2. (S)-Methylmalonyl-CoA => (R)-Methylmalonyl-CoA. (R)-Methylmalonyl-CoA <=> (S)-Methylmalonyl-CoA (R02765, EC 5.1.99.1). Catalysed by methylmalonyl-CoA/ethylmalonyl-CoA epimerase: mce (DO74_1054).
3. (R)-Methylmalonyl-CoA <=> Succinyl-CoA (R00833, EC 5.4.99.2). Catalysed by methylmalonyl-CoA mutase: DO74_699.

Cysteine biosynthesis, serine => cysteine (module M00021, complete in this genome)
1. L-Serine => O-Acetyl-L-serine. L-Serine + Acetyl-CoA <=> O-Acetyl-L-serine + CoA (R00586, EC 2.3.1.30). Catalysed by serine O-acetyltransferase: cysE (DO74_631).
2. O-Acetyl-L-serine + Hydrogen sulfide => L-Cysteine. O-Acetyl-L-serine + Hydrogen sulfide <=> L-Cysteine + Acetate (R00897, EC 2.5.1.47). Catalysed by cysteine synthase: cysK (DO74_2071), DO74_833.

CAM (Crassulacean acid metabolism), light (module M00169, complete in this genome)
1. (S)-Malate <=> Pyruvate + CO2. (S)-Malate + NADP+ <=> Pyruvate + CO2 + NADPH + H+ (R00216, EC 1.1.1.40). Catalysed by malate dehydrogenase (oxaloacetate-decarboxylating)(NADP+): DO74_1718, DO74_1719, dme (DO74_867).
2. Pyruvate => Phosphoenolpyruvate. ATP + Pyruvate + Orthophosphate <=> AMP + Phosphoenolpyruvate + Diphosphate (R00206, EC 2.7.9.1). Catalysed by pyruvate, orthophosphate dikinase: ppdK (DO74_1356).

Reductive pentose phosphate cycle (Calvin cycle) (module M00165, partly present)
1. CO2 + D-Ribulose 1,5-bisphosphate => 3-Phospho-D-glycerate. Reaction R00024. No gene is listed for this step.
2. 3-Phospho-D-glycerate <=> 3-Phospho-D-glyceroyl phosphate. Reaction R01512 (DO74_198), as in step 3 of module M00002.
3. 3-Phospho-D-glyceroyl phosphate <=> D-Glyceraldehyde 3-phosphate. Reaction R01061 (gap), as in step 2 of module M00002.
4. D-Glyceraldehyde 3-phosphate <=> Glycerone phosphate. Reaction R01015 (tpiA), as in step 1 of module M00002.
5. D-Glyceraldehyde 3-phosphate + Glycerone phosphate <=> D-Fructose 1,6-bisphosphate. D-Fructose 1,6-bisphosphate <=> Glycerone phosphate + D-Glyceraldehyde 3-phosphate (R01068, EC 4.1.2.13). Catalysed by fructose-bisphosphate aldolase, class II: fba (DO74_2775).
6. D-Fructose 1,6-bisphosphate => D-Fructose 6-phosphate. D-Fructose 1,6-bisphosphate + H2O <=> D-Fructose 6-phosphate + Orthophosphate (R00762, EC 3.1.3.11). Catalysed by fructose-1,6-bisphosphatase I: DO74_2774; fructose-1,6-bisphosphatase II / sedoheptulose-1,7-bisphosphatase: glpX (DO74_622).
7. D-Fructose 6-phosphate + D-Glyceraldehyde 3-phosphate <=> D-Erythrose 4-phosphate + D-Xylulose 5-phosphate. Reaction R01067 (tkt), as in step 8 of module M00004.
8. D-Erythrose 4-phosphate + Glycerone phosphate => Sedoheptulose 1,7-bisphosphate. Sedoheptulose 1,7-bisphosphate <=> Glycerone phosphate + D-Erythrose 4-phosphate (R01829, EC 4.1.2.13). Catalysed by fructose-bisphosphate aldolase, class II: fba.
9. From the product of step 7: D-Erythrose 4-phosphate + D-Fructose 6-phosphate <=> Sedoheptulose 7-phosphate + D-Glyceraldehyde 3-phosphate. Reaction R08575 (fsa), as in step 7 of module M00004.
10. From the product of step 8: Sedoheptulose 1,7-bisphosphate => Sedoheptulose 7-phosphate. Sedoheptulose 1,7-bisphosphate + H2O <=> Sedoheptulose 7-phosphate + Orthophosphate (R01845, EC 3.1.3.11, 3.1.3.37). Catalysed by fructose-1,6-bisphosphatase II / sedoheptulose-1,7-bisphosphatase: glpX.
11. Sedoheptulose 7-phosphate + D-Glyceraldehyde 3-phosphate <=> D-Ribose 5-phosphate + D-Xylulose 5-phosphate. Reaction R01641 (tkt), as in step 6 of module M00004.
12. D-Ribose 5-phosphate <=> D-Ribulose 5-phosphate. Reaction R01056 (rpiA), as in step 5 of module M00004.
13. From the product of step 11: D-Xylulose 5-phosphate <=> D-Ribulose 5-phosphate. Reaction R01529 (rpe), as in step 4 of module M00004.
14. D-Ribulose 5-phosphate => D-Ribulose 1,5-bisphosphate. Reaction R01523. No gene is listed for this step.

Further reactions
  Acetyl-CoA => Malonyl-CoA. ATP + Acetyl-CoA + HCO3- <=> ADP + Orthophosphate + Malonyl-CoA (R00742, EC 6.4.1.2). Catalysed by acetyl-CoA carboxylase, biotin carboxylase subunit: accC (DO74_974); acetyl-CoA carboxylase carboxyl transferase subunit alpha: accA (DO74_2011); acetyl-CoA carboxylase carboxyl transferase subunit beta: accD (DO74_1937); acetyl-CoA carboxylase biotin carboxyl carrier protein: accB (DO74_973).
  3-Hydroxypropionyl-CoA => Propenoyl-CoA. 3-Hydroxypropionyl-CoA <=> Propenoyl-CoA + H2O (R03045, EC 4.2.1.17). Catalysed by 3-hydroxyacyl-CoA dehydrogenase / enoyl-CoA hydratase / 3-hydroxybutyryl-CoA epimerase: DO74_2846.
  3-Methylfumaryl-CoA => (3S)-Citramalyl-CoA. 3-Methylfumaryl-CoA + H2O <=> (3S)-Citramalyl-CoA (R09282, EC 4.2.1.153). Catalysed by 3-methylfumaryl-CoA hydratase: DO74_2286.
  Crotonoyl-CoA <=> (S)-3-Hydroxybutanoyl-CoA. (S)-3-Hydroxybutanoyl-CoA <=> Crotonoyl-CoA + H2O (R03026, EC 4.2.1.150, 4.2.1.17). Catalysed by short-chain-enoyl-CoA hydratase: DO74_1996; 3-hydroxyacyl-CoA dehydrogenase / enoyl-CoA hydratase / 3-hydroxybutyryl-CoA epimerase: DO74_2846.
  (S)-3-Hydroxybutanoyl-CoA <=> Acetoacetyl-CoA. (S)-3-Hydroxybutanoyl-CoA + NAD+ <=> Acetoacetyl-CoA + NADH + H+ (R01975, EC 1.1.1.35). Catalysed by 3-hydroxyacyl-CoA dehydrogenase / enoyl-CoA hydratase / 3-hydroxybutyryl-CoA epimerase: DO74_2846.
  Acetoacetyl-CoA <=> Acetyl-CoA. 2 Acetyl-CoA <=> CoA + Acetoacetyl-CoA (R00238, EC 2.3.1.9). Catalysed by acetyl-CoA C-acetyltransferase: phbA (DO74_162), DO74_2845, DO74_3166.
  (2S)-Ethylmalonyl-CoA <=> (2R)-Ethylmalonyl-CoA (R09979, EC 5.1.99.1). Catalysed by methylmalonyl-CoA/ethylmalonyl-CoA epimerase: mce.
  Pyruvate => Oxaloacetate. ATP + Pyruvate + HCO3- <=> ADP + Orthophosphate + Oxaloacetate (R00344, EC 6.4.1.1). Catalysed by pyruvate carboxylase: pyc (DO74_154).
  alpha-D-Glucose => alpha-D-Glucose 6-phosphate. ATP + alpha-D-Glucose <=> ADP + alpha-D-Glucose 6-phosphate (R01786, EC 2.7.1.2). Catalysed by glucokinase: glk (DO74_2601).
  Hydrogen peroxide => Oxygen. 2 Hydrogen peroxide <=> Oxygen + 2 H2O (R00009, EC 1.11.1.6). Catalysed by catalase: katA (DO74_2118).
  Glycine => L-Serine. 5,10-Methylenetetrahydrofolate + Glycine + H2O <=> Tetrahydrofolate + L-Serine (R00945, EC 2.1.2.1). Catalysed by glycine hydroxymethyltransferase: DO74_1107.
  D-Glycerate => 2-Phospho-D-glycerate. D-Glycerate + ATP <=> 2-Phospho-D-glycerate + ADP (R08572, EC 2.7.1.165). Catalysed by glycerate 2-kinase: DO74_1486.
  Acetate <=> Acetyl phosphate. ATP + Acetate <=> ADP + Acetyl phosphate (R00315, EC 2.7.2.1). Catalysed by acetate kinase: ackA (DO74_2106).
  Acetate => Acetyl-CoA. ATP + Acetate + CoA <=> AMP + Diphosphate + Acetyl-CoA (R00235, EC 6.2.1.1). Catalysed by acetyl-CoA synthetase: acs (DO74_128), DO74_3164.
  10-Formyltetrahydrofolate => 5,10-Methenyltetrahydrofolate. 5,10-Methenyltetrahydrofolate + H2O <=> 10-Formyltetrahydrofolate + H+ (R01655, EC 3.5.4.9). Catalysed by methylenetetrahydrofolate dehydrogenase (NADP+) / methenyltetrahydrofolate cyclohydrolase: DO74_2859.
  5,10-Methenyltetrahydrofolate => 5,10-Methylenetetrahydrofolate. 5,10-Methylenetetrahydrofolate + NADP+ <=> 5,10-Methenyltetrahydrofolate + NADPH (R01220, EC 1.5.1.5). Catalysed by methylenetetrahydrofolate dehydrogenase (NADP+) / methenyltetrahydrofolate cyclohydrolase: DO74_2859.
  Propanoyl-CoA => Propenoyl-CoA. Electron-transferring flavoprotein + Propanoyl-CoA <=> Reduced electron-transferring flavoprotein + Propenoyl-CoA (R04432, EC 1.3.8.1). Catalysed by butyryl-CoA dehydrogenase: DO74_3167.
  3-Oxopropanoate => Acetyl-CoA. 3-Oxopropanoate + CoA + NAD+ <=> Acetyl-CoA + CO2 + NADH + H+ (R00705, EC 1.2.1.18, 1.2.1.27). Catalysed by malonate-semialdehyde dehydrogenase (acetylating) / methylmalonate-semialdehyde dehydrogenase: mmsA (DO74_110).
  3-Oxopropanoate => Acetyl-CoA. 3-Oxopropanoate + CoA + NADP+ <=> Acetyl-CoA + CO2 + NADPH + H+ (R00706, EC 1.2.1.18). Catalysed by malonate-semialdehyde dehydrogenase (acetylating) / methylmalonate-semialdehyde dehydrogenase: mmsA.
  2-Dehydro-3-deoxy-D-gluconate => 2-Dehydro-3-deoxy-6-phospho-D-gluconate. ATP + 2-Dehydro-3-deoxy-D-gluconate <=> ADP + 2-Dehydro-3-deoxy-6-phospho-D-gluconate (R01541, EC 2.7.1.45). Catalysed by 2-dehydro-3-deoxygluconokinase: DO74_1020.
  Oxaloacetate => Phosphoenolpyruvate. ATP + Oxaloacetate <=> ADP + Phosphoenolpyruvate + CO2 (R00341, EC 4.1.1.49). Catalysed by phosphoenolpyruvate carboxykinase (ATP): pckA (DO74_1951).
  D-Ribose 5-phosphate <=> 5-Phospho-alpha-D-ribose 1-diphosphate. ATP + D-Ribose 5-phosphate <=> AMP + 5-Phospho-alpha-D-ribose 1-diphosphate (R01049, EC 2.7.6.1). Catalysed by ribose-phosphate pyrophosphokinase: prs (DO74_384).
  (Z)-But-2-ene-1,2,3-tricarboxylate <=> (2S,3R)-3-Hydroxybutane-1,2,3-tricarboxylate. (2S,3R)-3-Hydroxybutane-1,2,3-tricarboxylate <=> (Z)-But-2-ene-1,2,3-tricarboxylate + H2O (R04425, EC 4.2.1.99). Catalysed by aconitate hydratase A / 2-methylisocitrate dehydratase: acnA.
  Pyruvate => Acetyl-CoA. Pyruvate + CoA + NAD+ <=> Acetyl-CoA + CO2 + NADH + H+ (R00209, EC 1.2.1.104). Catalysed by pyruvate dehydrogenase E1 component subunit alpha: pdhA (DO74_755); pyruvate dehydrogenase E1 component subunit beta: DO74_756; dihydrolipoyl dehydrogenase: lpdA; pyruvate dehydrogenase E2 component (dihydrolipoyllysine-residue acetyltransferase): DO74_2409, DO74_757.
  Butanoyl-CoA => Crotonoyl-CoA. Butanoyl-CoA + FAD <=> FADH2 + Crotonoyl-CoA (R01175, EC 1.3.8.1). Catalysed by butyryl-CoA dehydrogenase: DO74_3167.
  (S)-3-Hydroxybutanoyl-CoA <=> Acetoacetyl-CoA. (S)-3-Hydroxybutanoyl-CoA + NADP+ <=> Acetoacetyl-CoA + NADPH + H+ (R01976, EC 1.1.1.157). Catalysed by 3-hydroxybutyryl-CoA dehydrogenase: DO74_2070, DO74_2234, DO74_2565.
  2-Oxoglutarate => Succinyl-CoA. 2-Oxoglutarate + CoA + NAD+ <=> Succinyl-CoA + CO2 + NADH + H+ (R08549, EC 1.2.1.105). Catalysed by 2-oxoglutarate dehydrogenase E1 component: sucA; dihydrolipoyl dehydrogenase: lpdA; 2-oxoglutarate dehydrogenase E2 component (dihydrolipoamide succinyltransferase): sucB.
  alpha-D-Glucose 6-phosphate <=> beta-D-Fructose 6-phosphate (R02740, EC 5.3.1.9). Catalysed by glucose-6-phosphate isomerase: DO74_1551.
  L-Serine => Ammonia + Pyruvate. L-Serine <=> Pyruvate + Ammonia (R00220, EC 4.3.1.17, 4.3.1.19). Catalysed by L-serine dehydratase: DO74_713; threonine dehydratase: ilvA (DO74_835).
  Formaldehyde => Formate. S-Formylglutathione + H2O <=> Formate + Glutathione (R00527, EC 3.1.2.12). Catalysed by S-formylglutathione hydrolase: fghA (DO74_1739).
  Formaldehyde => Formate. S-(Hydroxymethyl)glutathione + NAD+ <=> S-Formylglutathione + NADH + H+ (R06983, EC 1.1.1.284). Catalysed by S-(hydroxymethyl)glutathione dehydrogenase / alcohol dehydrogenase: DO74_1735.

Modules complete in this genome
  Serine biosynthesis, glycerate-3P => serine (M00020)
  Cysteine biosynthesis, serine => cysteine (M00021)
  Citrate cycle, first carbon oxidation, oxaloacetate => 2-oxoglutarate (M00010)
  Citrate cycle, second carbon oxidation, 2-oxoglutarate => oxaloacetate (M00011)
  Glyoxylate cycle (M00012)
  Glycolysis, core module involving three-carbon compounds (M00002)
  Pentose phosphate pathway (Pentose phosphate cycle) (M00004)
  PRPP biosynthesis, ribose-5P => PRPP (M00005)
  Pentose phosphate pathway, oxidative phase, glucose-6P => ribulose-5P (M00006)
  Pentose phosphate pathway, non-oxidative phase, fructose-6P => ribose-5P (M00007)
  Entner-Doudoroff pathway, glucose-6P => glyceraldehyde-3P + pyruvate (M00008)
  Citrate cycle (TCA cycle, Krebs cycle) (M00009)
  Propanoyl-CoA metabolism, propanoyl-CoA => succinyl-CoA (M00741)
  Glycine cleavage system (M00621)
  Pyruvate oxidation, pyruvate => acetyl-CoA (M00307)
  CAM (Crassulacean acid metabolism), light (M00169)
